KBase model GCF_000025725.1: Riboflavin metabolism
Organism: Denitrovibrio acetiphilus DSM 12809
9 reactions and 6 genes.
The model file names no subsystems; reactions are grouped by the subsystem or pathway that their identifiers have in BiGG, VMH, KEGG or MetaCyc, so a group may be only a fragment of its pathway.

reaction | equation | compartment | EC | gene rule | PMID
D-ribulose 5-phosphate formate-lyase (L-3,4-dihydroxybutan-2-one 4-phosphate-forming) | D-Ribulose5-phosphate → Formate + H+ + 3-4-dihydroxy-2-butanone4-phosphate | cytosol | 4.1.99.12 | DACET_RS12705 and DACET_RS06650 | -
5-amino-6-(D-ribitylamino)uracil butanedionetransferase | 4--1-D-Ribitylamino-5-aminouracil + 3-4-dihydroxy-2-butanone4-phosphate ⇌ 2 H2O + Phosphate + H+ + 6-7-Dimethyl-8--1-D-ribityllumazine | cytosol | 2.5.1.78 | DACET_RS06655 | -
6,7-Dimethyl-8-(1-D-ribityl)lumazine:6,7-dimethyl-8-(1-D-ribityl)lumazine 2,3-butanediyltransferase | H+ + 2 6-7-Dimethyl-8--1-D-ribityllumazine → Riboflavin + 4--1-D-Ribitylamino-5-aminouracil | cytosol | 2.5.1.9 | DACET_RS06645 | -
ATP:riboflavin 5'-phosphotransferase | ATP + Riboflavin ⇌ ADP + FMN + H+ | cytosol | 2.7.1.26 | DACET_RS11990 | -
ATP:FMN adenylyltransferase | ATP + FMN → PPi + FAD | cytosol | 2.7.7.2 | DACET_RS11990 | -
GTP 7,8-8,9-dihydrolase (diphosphate-forming) | 3 H2O + GTP → PPi + Formate + 3 H+ + 2,5-Diamino-6-(5'-phosphoribosylamino)-4-pyrimidineone | cytosol | 3.5.4.25 | DACET_RS06650 | -
2,5-Diamino-6-hydroxy-4-(5-phosphoribosylamino)-pyrimidine 2-aminohydrolase | H2O + H+ + 2,5-Diamino-6-(5'-phosphoribosylamino)-4-pyrimidineone → NH3 + 5-Amino-6--5-phosphoribosylaminouracil | cytosol | 3.5.4.26 | DACET_RS06640 | -
5-amino-6-(5-phosphoribitylamino)uracil:NADP+ 1'-oxidoreductase | NADP + 5-Amino-6--5-phosphoribitylaminouracil ⇌ NADPH + H+ + 5-Amino-6--5-phosphoribosylaminouracil | cytosol | 1.1.1.193 | DACET_RS06640 | -
pyrimidine phosphatase | H2O + 5-Amino-6--5-phosphoribitylaminouracil → Phosphate + 4--1-D-Ribitylamino-5-aminouracil | cytosol | 3.1.3.-, 3.1.3.104 | - | -

Genes: DACET_RS12705, DACET_RS06650, DACET_RS11990, DACET_RS06655, DACET_RS06645, DACET_RS06640